AGORA 1.03 Acidaminococcus fermentans DSM 20731: Purine synthesis
Organism: Acidaminococcus fermentans DSM 20731
11 reactions and 10 genes.

reaction | equation | compartment | EC | gene rule | PMID
ADSL1r: adenylsuccinate lyase | N6-(1,2-Dicarboxyethyl)-AMP ⇌ AMP + Fumarate | cytosol | 4.3.2.2 | 591001.3.peg.46 | -
ADSL2r: adenylosuccinate lyase | (S)-2-[5-Amino-1-(5-phospho-D-ribosyl)imidazole-4-carboxamido]succinate ⇌ 5-Amino-1-(5-Phospho-D-ribosyl)imidazole-4-carboxamide + Fumarate | cytosol | 4.3.2.2 | 591001.3.peg.46 | -
AICART: Phosphoribosylaminoimidazolecarboxamide Formyltransferase | 10-Formyltetrahydrofolate + 5-Amino-1-(5-Phospho-D-ribosyl)imidazole-4-carboxamide ⇌ 5-Formamido-1-(5-phospho-D-ribosyl)imidazole-4-carboxamide + 5,6,7,8-Tetrahydrofolate | cytosol | 2.1.2.3 | 591001.3.peg.1318 | -
IMPC: IMP Cyclohydrolase | H2O + IMP ⇌ 5-Formamido-1-(5-phospho-D-ribosyl)imidazole-4-carboxamide | cytosol | 2.1.2.3, 3.5.4.10 | 591001.3.peg.1252 | -
GLUPRT: Glutamine Phosphoribosyldiphosphate Amidotransferase | L-glutamine + H2O + 5-Phospho-alpha-D-ribose 1-diphosphate → L-glutamate(1-) + Diphosphate + 5-Phospho-beta-D-ribosylamine | cytosol | 2.4.2.14 | 591001.3.peg.1255 | -
PRAGS: phosphoribosylglycinamide synthetase | ATP + Glycine + 5-Phospho-beta-D-ribosylamine → ADP + N1-(5-Phospho-D-ribosyl)glycinamide + H+ + phosphate | cytosol | - | 591001.3.peg.1251 | -
GARFTi: phosphoribosylglycinamide formyltransferase, irreversible | 10-Formyltetrahydrofolate + N1-(5-Phospho-D-ribosyl)glycinamide → N2-Formyl-N1-(5-phospho-D-ribosyl)glycinamide + H+ + 5,6,7,8-Tetrahydrofolate | cytosol | - | 591001.3.peg.1253 | -
PRFGS: Phosphoribosylformylglycinamidine Synthase | ATP + N2-Formyl-N1-(5-phospho-D-ribosyl)glycinamide + L-glutamine + H2O → ADP + 2-(Formamido)-N1-(5-phospho-D-ribosyl)acetamidine + L-glutamate(1-) + H+ + phosphate | cytosol | 6.3.5.3 | 591001.3.peg.932 | -
PRAIS: phosphoribosylaminoimidazole synthase | ATP + 2-(Formamido)-N1-(5-phospho-D-ribosyl)acetamidine → ADP + 5-amino-1-(5-phospho-D-ribosyl)imidazole + 2 H+ + phosphate | cytosol | 6.3.3.1 | 591001.3.peg.1254 | -
AIRC4: Phosphoribosylaminoimidazole carboxylase | 5-amino-1-(5-phospho-D-ribosyl)imidazole + ATP + Bicarbonate → 5-amino-1-(5-phospho-D-ribosyl)imidazole-4-carboxylate + ADP + H+ + phosphate | cytosol | - | 591001.3.peg.1256 | -
PRASCSi: phosphoribosylaminoimidazolesuccinocarboxamide synthase | 5-amino-1-(5-phospho-D-ribosyl)imidazole-4-carboxylate + L-aspartate(1-) + ATP → (S)-2-[5-Amino-1-(5-phospho-D-ribosyl)imidazole-4-carboxamido]succinate + ADP + H+ + phosphate | cytosol | 6.3.2.6 | 591001.3.peg.1467 | -